Fatty acid metabolism - Paraburkholderia ginsengisoli
KEGG pathway pgis01212
Organism: Paraburkholderia ginsengisoli (Prokaryotes > Bacteria > Betaproteobacteria > Paraburkholderia)
Derived from the reference map by orthology, which does not show that the pathway is active here.
Class: Pathway map

## Fatty acid biosynthesis, elongation (module M00083, complete in this genome)
(1) Acetyl-[acyl-carrier protein] + Malonyl-[acyl-carrier protein] => Acetoacetyl-[acp]. Acetyl-[acyl-carrier protein] + Malonyl-[acyl-carrier protein] <=> Acetoacetyl-[acp] + CO2 + Acyl-carrier protein (R04355, EC 2.3.1.179, 2.3.1.41). Catalysed by 3-oxoacyl-[acyl-carrier-protein] synthase I: I6I06_16280, I6I06_16300; 3-oxoacyl-[acyl-carrier-protein] synthase II: fabF (I6I06_00230), I6I06_16295.
(2) Acetoacetyl-[acp] => (3R)-3-Hydroxybutanoyl-[acyl-carrier protein]. (3R)-3-Hydroxybutanoyl-[acyl-carrier protein] + NADP+ <=> Acetoacetyl-[acp] + NADPH + H+ (R04533, EC 1.1.1.100). Catalysed by 3-oxoacyl-[acyl-carrier protein] reductase: fabG (I6I06_00220), I6I06_03795, I6I06_03885, I6I06_05450, I6I06_06270, I6I06_06980, I6I06_07640, fabG (I6I06_16290), I6I06_18210, I6I06_25465.
(3) (3R)-3-Hydroxybutanoyl-[acyl-carrier protein] => But-2-enoyl-[acyl-carrier protein]. (3R)-3-Hydroxybutanoyl-[acyl-carrier protein] <=> But-2-enoyl-[acyl-carrier protein] + H2O (R04428, EC 4.2.1.59). Catalysed by 3-hydroxyacyl-[acyl-carrier-protein] dehydratase: fabZ (I6I06_02900).
(4) But-2-enoyl-[acyl-carrier protein] => Butyryl-[acp]. Butyryl-[acp] + NAD+ <=> But-2-enoyl-[acyl-carrier protein] + NADH + H+ (R04429, EC 1.3.1.9). Catalysed by enoyl-[acyl-carrier protein] reductase I: fabI (I6I06_02595), fabI (I6I06_26060); enoyl-[acyl-carrier protein] reductase / trans-2-enoyl-CoA reductase (NAD+): I6I06_04015. Alternatively: Butyryl-[acp] + NADP+ <=> But-2-enoyl-[acyl-carrier protein] + NADPH + H+ (R04430, EC 1.3.1.10). Catalysed by enoyl-[acyl-carrier protein] reductase I: fabI.
(5) Butyryl-[acp] + Malonyl-[acyl-carrier protein] => 3-Oxohexanoyl-[acp]. Butyryl-[acp] + Malonyl-[acyl-carrier protein] <=> 3-Oxohexanoyl-[acp] + CO2 + Acyl-carrier protein (R04952, EC 2.3.1.179, 2.3.1.41). Catalysed by 3-oxoacyl-[acyl-carrier-protein] synthase I: I6I06_16280, I6I06_16300; 3-oxoacyl-[acyl-carrier-protein] synthase II: fabF, I6I06_16295.
(6) 3-Oxohexanoyl-[acp] => (3R)-3-Hydroxyhexanoyl-[acyl-carrier protein]. (3R)-3-Hydroxyhexanoyl-[acyl-carrier protein] + NADP+ <=> 3-Oxohexanoyl-[acp] + NADPH + H+ (R04953, EC 1.1.1.100). Catalysed by 3-oxoacyl-[acyl-carrier protein] reductase: fabG, I6I06_03795, I6I06_03885, I6I06_05450, I6I06_06270, I6I06_06980, I6I06_07640, I6I06_18210, I6I06_25465.
(7) (3R)-3-Hydroxyhexanoyl-[acyl-carrier protein] => trans-Hex-2-enoyl-[acp]. (3R)-3-Hydroxyhexanoyl-[acyl-carrier protein] <=> trans-Hex-2-enoyl-[acp] + H2O (R04954, EC 4.2.1.59). Catalysed by 3-hydroxyacyl-[acyl-carrier-protein] dehydratase: fabZ.
(8) trans-Hex-2-enoyl-[acp] => Hexanoyl-[acp]. Hexanoyl-[acp] + NAD+ <=> trans-Hex-2-enoyl-[acp] + NADH + H+ (R04955, EC 1.3.1.9). Catalysed by enoyl-[acyl-carrier protein] reductase I: fabI; enoyl-[acyl-carrier protein] reductase / trans-2-enoyl-CoA reductase (NAD+): I6I06_04015. Alternatively: Hexanoyl-[acp] + NADP+ <=> trans-Hex-2-enoyl-[acp] + NADPH + H+ (R04956, EC 1.3.1.10). Catalysed by enoyl-[acyl-carrier protein] reductase I: fabI.
(9) Hexanoyl-[acp] + Malonyl-[acyl-carrier protein] => 3-Oxooctanoyl-[acp]. Hexanoyl-[acp] + Malonyl-[acyl-carrier protein] <=> 3-Oxooctanoyl-[acp] + CO2 + Acyl-carrier protein (R04957, EC 2.3.1.179, 2.3.1.41). Catalysed by 3-oxoacyl-[acyl-carrier-protein] synthase I: I6I06_16280, I6I06_16300; 3-oxoacyl-[acyl-carrier-protein] synthase II: fabF, I6I06_16295.
(10) 3-Oxooctanoyl-[acp] => (3R)-3-Hydroxyoctanoyl-[acyl-carrier protein]. (3R)-3-Hydroxyoctanoyl-[acyl-carrier protein] + NADP+ <=> 3-Oxooctanoyl-[acp] + NADPH + H+ (R04536, EC 1.1.1.100). Catalysed by 3-oxoacyl-[acyl-carrier protein] reductase: fabG, I6I06_03795, I6I06_03885, I6I06_05450, I6I06_06270, I6I06_06980, I6I06_07640, I6I06_18210, I6I06_25465.
(11) (3R)-3-Hydroxyoctanoyl-[acyl-carrier protein] => trans-Oct-2-enoyl-[acp]. (3R)-3-Hydroxyoctanoyl-[acyl-carrier protein] <=> trans-Oct-2-enoyl-[acp] + H2O (R04537, EC 4.2.1.59). Catalysed by 3-hydroxyacyl-[acyl-carrier-protein] dehydratase: fabZ.
(12) trans-Oct-2-enoyl-[acp] => Octanoyl-[acp]. Octanoyl-[acp] + NAD+ <=> trans-Oct-2-enoyl-[acp] + NADH + H+ (R04958, EC 1.3.1.9). Catalysed by enoyl-[acyl-carrier protein] reductase I: fabI; enoyl-[acyl-carrier protein] reductase / trans-2-enoyl-CoA reductase (NAD+): I6I06_04015. Alternatively: Octanoyl-[acp] + NADP+ <=> trans-Oct-2-enoyl-[acp] + NADPH + H+ (R04959, EC 1.3.1.10). Catalysed by enoyl-[acyl-carrier protein] reductase I: fabI.
(13) Octanoyl-[acp] + Malonyl-[acyl-carrier protein] => 3-Oxodecanoyl-[acp]. Octanoyl-[acp] + Malonyl-[acyl-carrier protein] <=> 3-Oxodecanoyl-[acp] + CO2 + Acyl-carrier protein (R04960, EC 2.3.1.179, 2.3.1.41). Catalysed by 3-oxoacyl-[acyl-carrier-protein] synthase I: I6I06_16280, I6I06_16300; 3-oxoacyl-[acyl-carrier-protein] synthase II: fabF, I6I06_16295.
(14) 3-Oxodecanoyl-[acp] => (3R)-3-Hydroxydecanoyl-[acyl-carrier protein]. (3R)-3-Hydroxydecanoyl-[acyl-carrier protein] + NADP+ <=> 3-Oxodecanoyl-[acp] + NADPH (R04534, EC 1.1.1.100). Catalysed by 3-oxoacyl-[acyl-carrier protein] reductase: fabG, I6I06_03795, I6I06_03885, I6I06_05450, I6I06_06270, I6I06_06980, I6I06_07640, I6I06_18210, I6I06_25465.
(15) (3R)-3-Hydroxydecanoyl-[acyl-carrier protein] => trans-Dec-2-enoyl-[acp]. (3R)-3-Hydroxydecanoyl-[acyl-carrier protein] <=> trans-Dec-2-enoyl-[acp] + H2O (R04535, EC 4.2.1.59). Catalysed by 3-hydroxyacyl-[acyl-carrier-protein] dehydratase: fabZ.
(16) trans-Dec-2-enoyl-[acp] => Decanoyl-[acp]. Decanoyl-[acp] + NAD+ <=> trans-Dec-2-enoyl-[acp] + NADH + H+ (R04961, EC 1.3.1.9). Catalysed by enoyl-[acyl-carrier protein] reductase I: fabI; enoyl-[acyl-carrier protein] reductase / trans-2-enoyl-CoA reductase (NAD+): I6I06_04015. Alternatively: Decanoyl-[acp] + NADP+ <=> trans-Dec-2-enoyl-[acp] + NADPH + H+ (R04962, EC 1.3.1.10). Catalysed by enoyl-[acyl-carrier protein] reductase I: fabI.
(17) Decanoyl-[acp] + Malonyl-[acyl-carrier protein] => 3-Oxododecanoyl-[acp]. Decanoyl-[acp] + Malonyl-[acyl-carrier protein] <=> 3-Oxododecanoyl-[acp] + CO2 + Acyl-carrier protein (R04963, EC 2.3.1.179, 2.3.1.41). Catalysed by 3-oxoacyl-[acyl-carrier-protein] synthase I: I6I06_16280, I6I06_16300; 3-oxoacyl-[acyl-carrier-protein] synthase II: fabF, I6I06_16295.
(18) 3-Oxododecanoyl-[acp] => (3R)-3-Hydroxydodecanoyl-[acyl-carrier protein]. (3R)-3-Hydroxydodecanoyl-[acyl-carrier protein] + NADP+ <=> 3-Oxododecanoyl-[acp] + NADPH + H+ (R04964, EC 1.1.1.100). Catalysed by 3-oxoacyl-[acyl-carrier protein] reductase: fabG, I6I06_03795, I6I06_03885, I6I06_05450, I6I06_06270, I6I06_06980, I6I06_07640, I6I06_18210, I6I06_25465.
(19) (3R)-3-Hydroxydodecanoyl-[acyl-carrier protein] => trans-Dodec-2-enoyl-[acp]. (3R)-3-Hydroxydodecanoyl-[acyl-carrier protein] <=> trans-Dodec-2-enoyl-[acp] + H2O (R04965, EC 4.2.1.59). Catalysed by 3-hydroxyacyl-[acyl-carrier-protein] dehydratase: fabZ.
(20) trans-Dodec-2-enoyl-[acp] => Dodecanoyl-[acyl-carrier protein]. Dodecanoyl-[acyl-carrier protein] + NAD+ <=> trans-Dodec-2-enoyl-[acp] + NADH + H+ (R04724, EC 1.3.1.9). Catalysed by enoyl-[acyl-carrier protein] reductase I: fabI; enoyl-[acyl-carrier protein] reductase / trans-2-enoyl-CoA reductase (NAD+): I6I06_04015. Alternatively: Dodecanoyl-[acyl-carrier protein] + NADP+ <=> trans-Dodec-2-enoyl-[acp] + NADPH + H+ (R04725, EC 1.3.1.10). Catalysed by enoyl-[acyl-carrier protein] reductase I: fabI.
(21) Dodecanoyl-[acyl-carrier protein] + Malonyl-[acyl-carrier protein] => 3-Oxotetradecanoyl-[acp]. Dodecanoyl-[acyl-carrier protein] + Malonyl-[acyl-carrier protein] <=> 3-Oxotetradecanoyl-[acp] + CO2 + Acyl-carrier protein (R04726, EC 2.3.1.179, 2.3.1.41). Catalysed by 3-oxoacyl-[acyl-carrier-protein] synthase I: I6I06_16280, I6I06_16300; 3-oxoacyl-[acyl-carrier-protein] synthase II: fabF, I6I06_16295.
(22) 3-Oxotetradecanoyl-[acp] => (3R)-3-Hydroxytetradecanoyl-[acyl-carrier protein]. (3R)-3-Hydroxytetradecanoyl-[acyl-carrier protein] + NADP+ <=> 3-Oxotetradecanoyl-[acp] + NADPH + H+ (R04566, EC 1.1.1.100). Catalysed by 3-oxoacyl-[acyl-carrier protein] reductase: fabG, I6I06_03795, I6I06_03885, I6I06_05450, I6I06_06270, I6I06_06980, I6I06_07640, I6I06_18210, I6I06_25465.
(23) (3R)-3-Hydroxytetradecanoyl-[acyl-carrier protein] => trans-Tetradec-2-enoyl-[acp]. (3R)-3-Hydroxytetradecanoyl-[acyl-carrier protein] <=> trans-Tetradec-2-enoyl-[acp] + H2O (R04568, EC 4.2.1.59). Catalysed by 3-hydroxyacyl-[acyl-carrier-protein] dehydratase: fabZ.
(24) trans-Tetradec-2-enoyl-[acp] => Tetradecanoyl-[acp]. Tetradecanoyl-[acp] + NAD+ <=> trans-Tetradec-2-enoyl-[acp] + NADH + H+ (R04966, EC 1.3.1.9). Catalysed by enoyl-[acyl-carrier protein] reductase I: fabI; enoyl-[acyl-carrier protein] reductase / trans-2-enoyl-CoA reductase (NAD+): I6I06_04015. Alternatively: Tetradecanoyl-[acp] + NADP+ <=> trans-Tetradec-2-enoyl-[acp] + NADPH + H+ (R04967, EC 1.3.1.10). Catalysed by enoyl-[acyl-carrier protein] reductase I: fabI.
(25) Tetradecanoyl-[acp] + Malonyl-[acyl-carrier protein] => 3-Oxohexadecanoyl-[acp]. Tetradecanoyl-[acp] + Malonyl-[acyl-carrier protein] <=> 3-Oxohexadecanoyl-[acp] + CO2 + Acyl-carrier protein (R04968, EC 2.3.1.179, 2.3.1.41). Catalysed by 3-oxoacyl-[acyl-carrier-protein] synthase I: I6I06_16280, I6I06_16300; 3-oxoacyl-[acyl-carrier-protein] synthase II: fabF, I6I06_16295.
(26) 3-Oxohexadecanoyl-[acp] => (3R)-3-Hydroxypalmitoyl-[acyl-carrier protein]. (3R)-3-Hydroxypalmitoyl-[acyl-carrier protein] + NADP+ <=> 3-Oxohexadecanoyl-[acp] + NADPH + H+ (R04543, EC 1.1.1.100). Catalysed by 3-oxoacyl-[acyl-carrier protein] reductase: fabG, I6I06_03795, I6I06_03885, I6I06_05450, I6I06_06270, I6I06_06980, I6I06_07640, I6I06_18210, I6I06_25465.
(27) (3R)-3-Hydroxypalmitoyl-[acyl-carrier protein] => trans-Hexadec-2-enoyl-[acp]. (3R)-3-Hydroxypalmitoyl-[acyl-carrier protein] <=> trans-Hexadec-2-enoyl-[acp] + H2O (R04544, EC 4.2.1.59). Catalysed by 3-hydroxyacyl-[acyl-carrier-protein] dehydratase: fabZ.
(28) trans-Hexadec-2-enoyl-[acp] => Hexadecanoyl-[acp]. Hexadecanoyl-[acp] + NAD+ <=> trans-Hexadec-2-enoyl-[acp] + NADH + H+ (R04969, EC 1.3.1.9). Catalysed by enoyl-[acyl-carrier protein] reductase I: fabI; enoyl-[acyl-carrier protein] reductase / trans-2-enoyl-CoA reductase (NAD+): I6I06_04015. Alternatively: Hexadecanoyl-[acp] + NADP+ <=> trans-Hexadec-2-enoyl-[acp] + NADPH + H+ (R04970, EC 1.3.1.10). Catalysed by enoyl-[acyl-carrier protein] reductase I: fabI.

## beta-Oxidation (module M00087, complete in this genome)
(1) Palmitoyl-CoA => trans-Hexadec-2-enoyl-CoA. Palmitoyl-CoA + FAD <=> trans-Hexadec-2-enoyl-CoA + FADH2 (R01279, EC 1.3.8.7, 1.3.99.-). Catalysed by acyl-CoA dehydrogenase: I6I06_05350, I6I06_06670, I6I06_17975, I6I06_20245, I6I06_22060, I6I06_27430; acyl-CoA dehydrogenase: I6I06_05445.
(2) trans-Hexadec-2-enoyl-CoA <=> (S)-3-Hydroxyhexadecanoyl-CoA. (S)-3-Hydroxyhexadecanoyl-CoA <=> trans-Hexadec-2-enoyl-CoA + H2O (R04738, EC 4.2.1.17). Catalysed by enoyl-CoA hydratase: I6I06_13975.
(3) (S)-3-Hydroxyhexadecanoyl-CoA <=> 3-Oxopalmitoyl-CoA. (S)-3-Hydroxyhexadecanoyl-CoA + NAD+ <=> 3-Oxopalmitoyl-CoA + NADH + H+ (R04737, EC 1.1.1.35). Catalysed by 3-hydroxyacyl-CoA dehydrogenase: I6I06_01015, I6I06_04380, I6I06_09445.
(4) 3-Oxopalmitoyl-CoA <=> Tetradecanoyl-CoA + Acetyl-CoA. Tetradecanoyl-CoA + Acetyl-CoA <=> CoA + 3-Oxopalmitoyl-CoA (R03991, EC 2.3.1.16). Catalysed by acetyl-CoA acyltransferase: I6I06_04375, I6I06_09440.
(5) Tetradecanoyl-CoA => trans-Tetradec-2-enoyl-CoA. Tetradecanoyl-CoA + FAD <=> trans-Tetradec-2-enoyl-CoA + FADH2 (R03990, EC 1.3.8.7, 1.3.99.-). Catalysed by acyl-CoA dehydrogenase: I6I06_05350, I6I06_06670, I6I06_17975, I6I06_20245, I6I06_22060, I6I06_27430; acyl-CoA dehydrogenase: I6I06_05445.
(6) trans-Tetradec-2-enoyl-CoA <=> (S)-3-Hydroxytetradecanoyl-CoA. (S)-3-Hydroxytetradecanoyl-CoA <=> trans-Tetradec-2-enoyl-CoA + H2O (R04740, EC 4.2.1.17). Catalysed by enoyl-CoA hydratase: I6I06_13975.
(7) (S)-3-Hydroxytetradecanoyl-CoA <=> 3-Oxotetradecanoyl-CoA. (S)-3-Hydroxytetradecanoyl-CoA + NAD+ <=> 3-Oxotetradecanoyl-CoA + NADH (R04739, EC 1.1.1.35). Catalysed by 3-hydroxyacyl-CoA dehydrogenase: I6I06_01015, I6I06_04380, I6I06_09445.
(8) 3-Oxotetradecanoyl-CoA <=> Lauroyl-CoA + Acetyl-CoA. Lauroyl-CoA + Acetyl-CoA <=> CoA + 3-Oxotetradecanoyl-CoA (R03858, EC 2.3.1.16). Catalysed by acetyl-CoA acyltransferase: I6I06_04375, I6I06_09440.
(9) Lauroyl-CoA => 2-trans-Dodecenoyl-CoA. Lauroyl-CoA + FAD <=> 2-trans-Dodecenoyl-CoA + FADH2 (R03857, EC 1.3.8.7, 1.3.99.-). Catalysed by acyl-CoA dehydrogenase: I6I06_05350, I6I06_06670, I6I06_17975, I6I06_20245, I6I06_22060, I6I06_27430; acyl-CoA dehydrogenase: I6I06_05445.
(10) 2-trans-Dodecenoyl-CoA <=> (S)-3-Hydroxydodecanoyl-CoA. (S)-3-Hydroxydodecanoyl-CoA <=> 2-trans-Dodecenoyl-CoA + H2O (R04170, EC 4.2.1.17). Catalysed by enoyl-CoA hydratase: I6I06_13975.
(11) (S)-3-Hydroxydodecanoyl-CoA <=> 3-Oxododecanoyl-CoA. (S)-3-Hydroxydodecanoyl-CoA + NAD+ <=> 3-Oxododecanoyl-CoA + NADH + H+ (R04741, EC 1.1.1.35). Catalysed by 3-hydroxyacyl-CoA dehydrogenase: I6I06_01015, I6I06_04380, I6I06_09445.
(12) 3-Oxododecanoyl-CoA <=> Decanoyl-CoA + Acetyl-CoA. Decanoyl-CoA + Acetyl-CoA <=> CoA + 3-Oxododecanoyl-CoA (R04742, EC 2.3.1.16). Catalysed by acetyl-CoA acyltransferase: I6I06_04375, I6I06_09440.
(13) Decanoyl-CoA => trans-Dec-2-enoyl-CoA. Decanoyl-CoA + FAD <=> trans-Dec-2-enoyl-CoA + FADH2 (R04754, EC 1.3.8.7, 1.3.99.-). Catalysed by acyl-CoA dehydrogenase: I6I06_05350, I6I06_06670, I6I06_17975, I6I06_20245, I6I06_22060, I6I06_27430; acyl-CoA dehydrogenase: I6I06_05445.
(14) trans-Dec-2-enoyl-CoA <=> (S)-Hydroxydecanoyl-CoA. (S)-Hydroxydecanoyl-CoA <=> trans-Dec-2-enoyl-CoA + H2O (R04744, EC 4.2.1.17). Catalysed by enoyl-CoA hydratase: I6I06_13975.
(15) (S)-Hydroxydecanoyl-CoA <=> 3-Oxodecanoyl-CoA. (S)-Hydroxydecanoyl-CoA + NAD+ <=> 3-Oxodecanoyl-CoA + NADH + H+ (R04743, EC 1.1.1.35). Catalysed by 3-hydroxyacyl-CoA dehydrogenase: I6I06_01015, I6I06_04380, I6I06_09445.
(16) 3-Oxodecanoyl-CoA <=> Octanoyl-CoA + Acetyl-CoA. Octanoyl-CoA + Acetyl-CoA <=> CoA + 3-Oxodecanoyl-CoA (R03778, EC 2.3.1.16). Catalysed by acetyl-CoA acyltransferase: I6I06_04375, I6I06_09440.
(17) Octanoyl-CoA => trans-Oct-2-enoyl-CoA. Octanoyl-CoA + FAD <=> trans-Oct-2-enoyl-CoA + FADH2 (R03777, EC 1.3.8.7, 1.3.99.-). Catalysed by acyl-CoA dehydrogenase: I6I06_05350, I6I06_06670, I6I06_17975, I6I06_20245, I6I06_22060, I6I06_27430; acyl-CoA dehydrogenase: I6I06_05445.
(18) trans-Oct-2-enoyl-CoA <=> (S)-3-Hydroxyoctanoyl-CoA. (S)-3-Hydroxyoctanoyl-CoA <=> trans-Oct-2-enoyl-CoA + H2O (R04746, EC 4.2.1.17). Catalysed by enoyl-CoA hydratase: I6I06_13975.
(19) (S)-3-Hydroxyoctanoyl-CoA <=> 3-Oxooctanoyl-CoA. (S)-3-Hydroxyoctanoyl-CoA + NAD+ <=> 3-Oxooctanoyl-CoA + NADH + H+ (R04745, EC 1.1.1.35). Catalysed by 3-hydroxyacyl-CoA dehydrogenase: I6I06_01015, I6I06_04380, I6I06_09445.
(20) 3-Oxooctanoyl-CoA <=> Hexanoyl-CoA + Acetyl-CoA. Hexanoyl-CoA + Acetyl-CoA <=> CoA + 3-Oxooctanoyl-CoA (R04747, EC 2.3.1.16). Catalysed by acetyl-CoA acyltransferase: I6I06_04375, I6I06_09440.
(21) Hexanoyl-CoA => trans-Hex-2-enoyl-CoA. Hexanoyl-CoA + FAD <=> trans-Hex-2-enoyl-CoA + FADH2 (R04751, EC 1.3.8.1, 1.3.8.7, 1.3.99.-). Catalysed by butyryl-CoA dehydrogenase: I6I06_10380; acyl-CoA dehydrogenase: I6I06_05350, I6I06_06670, I6I06_17975, I6I06_20245, I6I06_22060, I6I06_27430; acyl-CoA dehydrogenase: I6I06_05445.
(22) trans-Hex-2-enoyl-CoA <=> (S)-Hydroxyhexanoyl-CoA. (S)-Hydroxyhexanoyl-CoA <=> trans-Hex-2-enoyl-CoA + H2O (R04749, EC 4.2.1.17). Catalysed by enoyl-CoA hydratase: I6I06_13975.
(23) (S)-Hydroxyhexanoyl-CoA <=> 3-Oxohexanoyl-CoA. (S)-Hydroxyhexanoyl-CoA + NAD+ <=> 3-Oxohexanoyl-CoA + NADH + H+ (R04748, EC 1.1.1.35). Catalysed by 3-hydroxyacyl-CoA dehydrogenase: I6I06_01015, I6I06_04380, I6I06_09445.
(24) 3-Oxohexanoyl-CoA <=> Butanoyl-CoA + Acetyl-CoA. Acetyl-CoA + Butanoyl-CoA <=> CoA + 3-Oxohexanoyl-CoA (R01177, EC 2.3.1.16, 2.3.1.9). Catalysed by acetyl-CoA C-acetyltransferase: I6I06_04375, I6I06_04660, I6I06_04690, I6I06_05460, I6I06_10370, I6I06_17940, I6I06_25855; acetyl-CoA acyltransferase: I6I06_04375, I6I06_09440.
(25) Butanoyl-CoA <=> Crotonoyl-CoA. Butanoyl-CoA + FAD <=> FADH2 + Crotonoyl-CoA (R01175, EC 1.3.8.1, 1.3.8.7, 1.3.99.-). Catalysed by butyryl-CoA dehydrogenase: I6I06_10380; acyl-CoA dehydrogenase: I6I06_05350, I6I06_06670, I6I06_17975, I6I06_20245, I6I06_22060, I6I06_27430; acyl-CoA dehydrogenase: I6I06_05445.
(26) Crotonoyl-CoA <=> (S)-3-Hydroxybutanoyl-CoA. (S)-3-Hydroxybutanoyl-CoA <=> Crotonoyl-CoA + H2O (R03026, EC 4.2.1.17). Catalysed by enoyl-CoA hydratase: I6I06_13975.
(27) (S)-3-Hydroxybutanoyl-CoA <=> Acetoacetyl-CoA. (S)-3-Hydroxybutanoyl-CoA + NAD+ <=> Acetoacetyl-CoA + NADH + H+ (R01975, EC 1.1.1.35). Catalysed by 3-hydroxyacyl-CoA dehydrogenase: I6I06_01015, I6I06_04380, I6I06_09445.
(28) Acetoacetyl-CoA <=> Acetyl-CoA. 2 Acetyl-CoA <=> CoA + Acetoacetyl-CoA (R00238, EC 2.3.1.16, 2.3.1.9). Catalysed by acetyl-CoA C-acetyltransferase: I6I06_04375, I6I06_04660, I6I06_04690, I6I06_05460, I6I06_10370, I6I06_17940, I6I06_25855; acetyl-CoA acyltransferase: I6I06_04375, I6I06_09440.

## Fatty acid biosynthesis, initiation (module M00082, complete in this genome)
(1) Acetyl-CoA => Malonyl-CoA. ATP + Acetyl-CoA + HCO3- <=> ADP + Orthophosphate + Malonyl-CoA (R00742, EC 6.4.1.2). Catalysed by acetyl-CoA carboxylase, biotin carboxylase subunit: I6I06_02545, accC (I6I06_14295); acetyl-CoA carboxylase carboxyl transferase subunit alpha: I6I06_01985; acetyl-CoA carboxylase carboxyl transferase subunit beta: I6I06_17305; acetyl-CoA carboxylase biotin carboxyl carrier protein: I6I06_14300.
(2) Malonyl-CoA => Malonyl-[acyl-carrier protein]. Malonyl-CoA + Acyl-carrier protein <=> CoA + Malonyl-[acyl-carrier protein] (R01626, EC 2.3.1.39). Catalysed by [acyl-carrier-protein] S-malonyltransferase: fabD (I6I06_00215).
(3) From the substrate of step 1: Acetyl-CoA => Acetyl-[acyl-carrier protein]. Reaction R01624. No gene is listed for this step.
(4) Acetyl-[acyl-carrier protein] + Malonyl-[acyl-carrier protein] => Acetoacetyl-[acp]. Reaction R04355 (I6I06_16280, I6I06_16300, fabF, I6I06_16295), as in step 1 of module M00083.
* Alternative to steps 3-4: Acetyl-CoA + Malonyl-[acyl-carrier protein] => Acetoacetyl-[acp]. Acetyl-CoA + Malonyl-[acyl-carrier protein] <=> Acetoacetyl-[acp] + CoA + CO2 (R10707, EC 2.3.1.180). Catalysed by 3-oxoacyl-[acyl-carrier-protein] synthase III: I6I06_00210.

## Further reactions
* Hexadecanoic acid => Palmitoyl-CoA. ATP + Hexadecanoic acid + CoA <=> AMP + Palmitoyl-CoA + Diphosphate (R01280, EC 6.2.1.3). Catalysed by long-chain-fatty-acid---CoA ligase: I6I06_05465, I6I06_14015, I6I06_15350, I6I06_17885, I6I06_18925.
* Hexadecanoyl-[acp] => 3-Oxostearoyl-[acp]. Hexadecanoyl-[acp] + Malonyl-[acyl-carrier protein] <=> 3-Oxostearoyl-[acp] + Acyl-carrier protein + CO2 (R07762, EC 2.3.1.179, 2.3.1.41). Catalysed by 3-oxoacyl-[acyl-carrier-protein] synthase I: I6I06_16280, I6I06_16300; 3-oxoacyl-[acyl-carrier-protein] synthase II: fabF, I6I06_16295.
* 3-Oxostearoyl-[acp] => (3R)-3-Hydroxyoctadecanoyl-[acyl-carrier protein]. 3-Oxostearoyl-[acp] + NADPH + H+ <=> (3R)-3-Hydroxyoctadecanoyl-[acyl-carrier protein] + NADP+ (R07763, EC 1.1.1.100). Catalysed by 3-oxoacyl-[acyl-carrier protein] reductase: fabG, I6I06_03795, I6I06_03885, I6I06_05450, I6I06_06270, I6I06_06980, I6I06_07640, I6I06_18210, I6I06_25465.
* (3R)-3-Hydroxyoctadecanoyl-[acyl-carrier protein] => (2E)-Octadecenoyl-[acp]. (3R)-3-Hydroxyoctadecanoyl-[acyl-carrier protein] <=> (2E)-Octadecenoyl-[acp] + H2O (R07764, EC 2.3.1.-, 4.2.1.-). Catalysed by 3-hydroxyacyl-[acyl-carrier-protein] dehydratase: fabZ.
* (2E)-Octadecenoyl-[acp] => Octadecanoyl-[acyl-carrier protein]. (2E)-Octadecenoyl-[acp] + NADH + H+ <=> Octadecanoyl-[acyl-carrier protein] + NAD+ (R07765, EC 1.3.1.9). Catalysed by enoyl-[acyl-carrier protein] reductase I: fabI.
* Links Stearoyl-CoA and Oleoyl-CoA. Stearoyl-CoA + 2 Ferrocytochrome b5 + Oxygen + 2 H+ <=> Oleoyl-CoA + 2 Ferricytochrome b5 + 2 H2O (R02222, EC 1.14.19.1). Catalysed by stearoyl-CoA desaturase (Delta-9 desaturase): I6I06_15630.

## Modules complete in this genome
* beta-Oxidation, acyl-CoA synthesis (M00086)
* Fatty acid biosynthesis, initiation (M00082)
* Fatty acid biosynthesis, elongation (M00083)
* beta-Oxidation (M00087)
